Lysine biosynthesis in Nocardia farcinica
Subsystem of KBase model GCF_001182745.1, a genome-scale metabolic model of Nocardia farcinica. It holds 8 reactions and 5 genes.
The model file names no subsystems; reactions are grouped by the subsystem or pathway that their identifiers have in BiGG, VMH, KEGG or MetaCyc, so a group may be only a fragment of its pathway.

1. rxn03012, EC 3.5.99.-
   L-2-Amino-6-oxopimelate => H2O + H+ + tetrahydrodipicolinate  (cytosol)

2. Succinyl-CoA:2,3,4,5-tetrahydropyridine-2,6-dicarboxylate N-succinyltransferase, EC 2.3.1.117
   CoA + N-Succinyl-L-2-amino-6-oxopimelate => H2O + Succinyl-CoA + tetrahydrodipicolinate  (cytosol)
   Genes: AMO33_RS25175

3. N-Succinyl-LL-2,6-diaminoheptanedioate amidohydrolase, EC 3.5.1.18
   H2O + N-Succinyl-L-2,6-diaminopimelate <=> Succinate + LL-2,6-Diaminopimelate  (cytosol)
   Genes: AMO33_RS25180

4. LL-2,6-Diaminoheptanedioate 2-epimerase, EC 5.1.1.7
   LL-2,6-Diaminopimelate <=> meso-2,6-Diaminopimelate  (cytosol)
   Genes: AMO33_RS00335

5. UDP-N-acetylmuramoyl-L-alanyl-D-glutamate:(L)-meso-2,6-diaminoheptanedioate gamma-ligase (ADP-forming), EC 6.3.2.13
   ATP + meso-2,6-Diaminopimelate + UDP-N-acetylmuramoyl-L-alanyl-D-glutamate => ADP + Phosphate + H+ + UDP-N-acetylmuramoyl-L-alanyl-D-gamma-glutamyl-meso-2-6-diaminopimelate  (cytosol)
   Genes: AMO33_RS11510

6. UDP-N-acetylmuramoyl-L-alanyl-D-glutamyl-meso-2,6-diaminoheptanedioate:D-alanyl-D-alanine ligase(ADP-forming), EC 6.3.2.10, 6.3.2.15
   ATP + Ala-Ala + UDP-N-acetylmuramoyl-L-alanyl-D-gamma-glutamyl-meso-2-6-diaminopimelate => ADP + Phosphate + H+ + UDP-N-acetylmuramoyl-L-alanyl-D-glutamyl-6-carboxy-L-lysyl-D-alanyl- D-alanine  (cytosol)

7. meso-2,6-diaminoheptanedioate carboxy-lyase (L-lysine-forming), EC 4.1.1.20
   H+ + meso-2,6-Diaminopimelate => CO2 + L-Lysine  (cytosol)
   Genes: AMO33_RS15015

8. 2,3,4,5-Tetrahydrodipicolinate:NADP+ oxidoreductase, EC 1.3.1.26
   NADPH + H+ + Dihydrodipicolinate => NADP + tetrahydrodipicolinate  (cytosol)

Genes: AMO33_RS00335, AMO33_RS11510, AMO33_RS15015, AMO33_RS25175, AMO33_RS25180